Cardiolipin Biosynthesis CL(16:0/20:4(5Z,8Z,11Z,14Z)/20:2(11Z,14Z)/20:4(5Z,8Z,11Z,14Z)) (SMP0207475)

Organism: Homo sapiens
Category: Metabolite Pathway / Metabolic

Summary:
Cardiolipin (CL) is an important component of the inner mitochondrial membrane where it constitutes about 20% of the total lipid composition. It is essential for the optimal function of numerous enzymes that are involved in mitochondrial energy metabolism (Wikipedia). Cardiolipin biosynthesis occurs mainly in the mitochondria, but there also exists an alternative synthesis route for CDP-diacylglycerol that takes place in the endoplasmic reticulum. This second route may supplement this pathway. All membrane-localized enzymes are coloured dark green in the image. First, dihydroxyacetone phosphate (or glycerone phosphate) from glycolysis is used by the cytosolic enzyme glycerol-3-phosphate dehydrogenase [NAD(+)] to synthesize sn-glycerol 3-phosphate. Second, the mitochondrial outer membrane enzyme glycerol-3-phosphate acyltransferase esterifies an acyl-group to the sn-1 position of sn-glycerol 3-phosphate to form 1-acyl-sn-glycerol 3-phosphate (lysophosphatidic acid or LPA). Third, the enzyme 1-acyl-sn-glycerol-3-phosphate acyltransferase converts LPA into phosphatidic acid (PA or 1,2-diacyl-sn-glycerol 3-phosphate) by esterifying an acyl-group to the sn-2 position of the glycerol backbone. PA is then transferred to the inner mitochondrial membrane to continue cardiolipin synthesis. Fourth, magnesium-dependent phosphatidate cytidylyltransferase catalyzes the conversion of PA into CDP-diacylglycerol. Fifth, CDP-diacylglycerol--glycerol-3-phosphate 3-phosphatidyltransferase synthesizes phosphatidylglycerophosphate (PGP). Sixth, phosphatidylglycerophosphatase and protein-tyrosine phosphatase dephosphorylates PGP to form phosphatidylglycerol (PG). Last, cardiolipin synthase catalyzes the synthesis of cardiolipin by transferring a phosphatidyl group from a second CDP-diacylglycerol to PG. It requires a divalent metal cation cofactor.

Proteins:
Glycerol-3-phosphate dehydrogenase [NAD(+)], cytoplasmic (GPD1, P21695); 1-Acyl-sn-glycerol-3-phosphate acyltransferase epsilon (AGPAT5, Q9NUQ2); Phosphatidate cytidylyltransferase 2 (CDS2, O95674); CDP-diacylglycerol--glycerol-3-phosphate 3-phosphatidyltransferase, mitochondrial (PGS1, Q32NB8); Phosphatidylglycerophosphatase and protein-tyrosine phosphatase 1 (PTPMT1, Q8WUK0); Cardiolipin synthase (CRLS1, Q9UJA2); Glycerol-3-phosphate acyltransferase

Genes in the diagram:
GPAM

Metabolites:
Arachidonyl-CoA; CDP-DG(16:0/20:4(5Z,8Z,11Z,14Z)); Coenzyme A; Cytidine monophosphate; Cytidine triphosphate; Dihydroxyacetone phosphate; Glycerol 3-phosphate; Hydrogen Ion; LysoPA(16:0/0:0); NAD; NADH; PA(16:0/20:4(5Z,8Z,11Z,14Z)); PG(16:0/16:0); PGP(16:0/20:4(5Z,8Z,11Z,14Z)); Phosphate; Pyrophosphate; Water

Reactions among these elements:
1. Dihydroxyacetone phosphate + NADH => Glycerol 3-phosphate + NAD; catalysed by Glycerol-3-phosphate dehydrogenase [NAD(+)], cytoplasmic (GPD1)
2. LysoPA(16:0/0:0) + Arachidonyl-CoA => PA(16:0/20:4(5Z,8Z,11Z,14Z)) + Coenzyme A; catalysed by 1-Acyl-sn-glycerol-3-phosphate acyltransferase epsilon (AGPAT5)
3. Cytidine triphosphate + PA(16:0/20:4(5Z,8Z,11Z,14Z)) => Pyrophosphate + CDP-DG(16:0/20:4(5Z,8Z,11Z,14Z)); catalysed by Phosphatidate cytidylyltransferase 2 (CDS2)
4. CDP-DG(16:0/20:4(5Z,8Z,11Z,14Z)) + Glycerol 3-phosphate => PGP(16:0/20:4(5Z,8Z,11Z,14Z)) + Cytidine monophosphate; catalysed by CDP-diacylglycerol--glycerol-3-phosphate 3-phosphatidyltransferase, mitochondrial (PGS1)

References:
PMID 16678169, PMID 21173190, PMID 22409430, PMID 18238778, PMID 16460752, PMID 24549054, PMID 7772607, PMID 14702039, PMID 17974005